1408268.58 (emmamglass/Bacterial_Pathogens_GENRE_Database): Tyrosine metabolism
Organism: Corynebacterium ulcerans FRC58
5 reactions and 5 genes.
The model file names no subsystems; reactions are grouped by the subsystem or pathway that their identifiers have in BiGG, VMH, KEGG or MetaCyc, so a group may be only a fragment of its pathway.
Identifiers like mtv:RVBD_0781 are KEGG genes, often of other species, which seem to stand in for this genome's matching genes.

- L-Dopa + O2 -> 4-(L-Alanin-3-yl)-2-hydroxy-cis,cis-muconate 6-semialdehyde + H+ in the cytosol. 3,4-Dihydroxy-L-Phenylalanine:Oxygen 4,5-Oxidoreductase (Recyclizing) (EC 1.13.11.-, 1.13.11.29), encoded by mtv:RVBD_0781.
- 3-Fumarylpyruvate + H2O -> Fumarate + Pyruvate + H+ in the cytosol. 3-Fumarylpyruvate Fumarylhydrolase (EC 3.7.1.-, 3.7.1.20, 3.7.1.5), encoded by cuq:Cul210931_0208.
- 3,4-Dihydroxymandelaldehyde + NADH + H+ <-> 3,4-Dihydroxyphenylethyleneglycol + NAD in the cytosol. 3,4-Dihydroxyphenylglycolaldehyde Reductase (EC 1.1.1.1), encoded by nzo:SAMEA4504057_0298 or cuz:Cul05146_2087.
- 5-Carboxy-2-oxohept-3-enedioate + H+ -> 2-Hydroxyhepta-2,4-dienedioate + CO2 in the cytosol. 5-Oxopent-3-ene-1,2,5-tricarboxylate carboxy-lyase (EC 4.1.1.68), encoded by sti:Sthe_2803.
- 2-Oxohept-3-enedioate <-> 2-Hydroxyhepta-2,4-dienedioate in the cytosol. rxn02885 (EC 5.3.2.M1, 5.3.3.-), encoded by sti:Sthe_2803.

Genes: mtv:RVBD_0781, cuq:Cul210931_0208, nzo:SAMEA4504057_0298, cuz:Cul05146_2087, sti:Sthe_2803